# Pantothenate and CoA biosynthesis - Arthrobacter sp. MN05-02
KEGG pathway artm00770
Organism: Arthrobacter sp. MN05-02 (Prokaryotes > Bacteria > Actinomycetota > Arthrobacter)
Derived from the reference map by orthology, which does not show that the pathway is active here.
Only part of this genome's gene assignments is listed here.
Class: Metabolism > Metabolism of cofactors and vitamins

## Pantothenate biosynthesis, valine/L-aspartate => pantothenate (module M00119, partly present)
1) L-Valine <=> 3-Methyl-2-oxobutanoic acid. L-Valine + 2-Oxoglutarate <=> 3-Methyl-2-oxobutanoic acid + L-Glutamate (R01214, EC 2.6.1.42). Catalysed by branched-chain amino acid aminotransferase: ilvE (MN0502_20090).
2) 3-Methyl-2-oxobutanoic acid => 2-Dehydropantoate. 5,10-Methylenetetrahydrofolate + 3-Methyl-2-oxobutanoic acid + H2O <=> Tetrahydrofolate + 2-Dehydropantoate (R01226, EC 2.1.2.11). Catalysed by 3-methyl-2-oxobutanoate hydroxymethyltransferase: panB (MN0502_13690).
3) 2-Dehydropantoate <=> (R)-Pantoate. Reaction R02472.
4) New starting compound: L-Aspartate => beta-Alanine. L-Aspartate <=> beta-Alanine + CO2 (R00489, EC 4.1.1.11). Catalysed by aspartate 1-decarboxylase: panD (MN0502_29350).
5) (R)-Pantoate + beta-Alanine => Pantothenate. ATP + (R)-Pantoate + beta-Alanine <=> AMP + Diphosphate + Pantothenate (R02473, EC 6.3.2.1). Catalysed by pantoate--beta-alanine ligase: panC (MN0502_00970).

## Further reactions
- Pantetheine 4'-phosphate <=> Dephospho-CoA. ATP + Pantetheine 4'-phosphate <=> Diphosphate + Dephospho-CoA (R03035, EC 2.7.7.3). Catalysed by pantetheine-phosphate adenylyltransferase: coaD (MN0502_19440).
- Pantothenate => D-4'-Phosphopantothenate. ATP + Pantothenate <=> ADP + D-4'-Phosphopantothenate (R03018, EC 2.7.1.33). Catalysed by type I pantothenate kinase: coaA (MN0502_24800).
- CoA + Apo-[acyl-carrier protein] => Acyl-carrier protein + Adenosine 3',5'-bisphosphate. CoA + Apo-[acyl-carrier protein] <=> Adenosine 3',5'-bisphosphate + Acyl-carrier protein (R01625, EC 2.7.8.7). Catalysed by holo-[acyl-carrier protein] synthase: acpS (MN0502_24780).
- Pyruvate => (S)-2-Acetolactate. (S)-2-Acetolactate + CO2 <=> 2 Pyruvate (R00226, EC 2.2.1.6). Catalysed by acetolactate synthase I/III small subunit: ilvH (MN0502_20210).
- (S)-2-Acetolactate => (R)-2,3-Dihydroxy-3-methylbutanoate. (R)-2,3-Dihydroxy-3-methylbutanoate + NADP+ <=> (S)-2-Acetolactate + NADPH + H+ (R04439, EC 1.1.1.86). Catalysed by ketol-acid reductoisomerase: ilvC (MN0502_20200).
- (R)-2,3-Dihydroxy-3-methylbutanoate => 3-Methyl-2-oxobutanoic acid. (R)-2,3-Dihydroxy-3-methylbutanoate <=> 3-Methyl-2-oxobutanoic acid + H2O (R04441, EC 4.2.1.9). Catalysed by dihydroxy-acid dehydratase: ilvD (MN0502_20230).
- Pantetheine => Pantetheine 4'-phosphate. ATP + Pantetheine <=> ADP + Pantetheine 4'-phosphate (R02971, EC 2.7.1.33). Catalysed by type I pantothenate kinase: coaA.
- N-((R)-Pantothenoyl)-L-cysteine => (R)-4'-Phosphopantothenoyl-L-cysteine. ATP + N-((R)-Pantothenoyl)-L-cysteine <=> ADP + (R)-4'-Phosphopantothenoyl-L-cysteine (R04391, EC 2.7.1.33). Catalysed by type I pantothenate kinase: coaA.

## Modules complete in this genome
- Valine/isoleucine biosynthesis, pyruvate => valine / 2-oxobutanoate => isoleucine (M00019)
